bin17.fa_assembly.RAST.mdl (vicru93/Community-scale-metabolic-modelling-in-AD): Inorganic Ion Transport and Metabolism
Organism: an organism or community that the file does not name
9 reactions and 17 genes.
The model file names no subsystems; reactions are grouped by the subsystem or pathway that their identifiers have in BiGG, VMH, KEGG or MetaCyc, so a group may be only a fragment of its pathway.

1. phosphate-transporting ATPase (rxn05145_c0), EC 3.6.3.27, 7.3.2.1
   H2O [cytosol] + ATP [cytosol] + Phosphate [extracellular space] => ADP [cytosol] + 2 Phosphate [cytosol] + H+ [cytosol]
   Genes: (bin17.fa_assembly.RAST.CDS.1863 and bin17.fa_assembly.RAST.CDS.1863_mRNA and bin17.fa_assembly.RAST.CDS.1765 and bin17.fa_assembly.RAST.CDS.926_mRNA and bin17.fa_assembly.RAST.CDS.1765_mRNA and bin17.fa_assembly.RAST.CDS.926) or (bin17.fa_assembly.RAST.CDS.486_mRNA and bin17.fa_assembly.RAST.CDS.1683_mRNA and bin17.fa_assembly.RAST.CDS.486 and bin17.fa_assembly.RAST.CDS.1683)

2. Copper-transporting ATPase (rxn05528_c0), EC 3.6.3.-, 3.6.3.4
   H2O [cytosol] + ATP [cytosol] + Cu2+ [cytosol] => ADP [cytosol] + Phosphate [cytosol] + Cu2+ [extracellular space] + H+ [cytosol]
   Genes: bin17.fa_assembly.RAST.CDS.2074 and bin17.fa_assembly.RAST.CDS.533 and bin17.fa_assembly.RAST.CDS.48 and bin17.fa_assembly.RAST.CDS.1263

3. magnesium transport in/out via permease (no H+) (rxn05616_c0), EC 1.A.35.-.-
   Mg [cytosol] <=> Mg [extracellular space]
   Genes: bin17.fa_assembly.RAST.CDS.2005_mRNA and bin17.fa_assembly.RAST.CDS.2005

4. K(+)-importing ATPase (rxn08762_c0), EC 3.6.3.12, 3.6.3.10
   H2O [cytosol] + ATP [cytosol] + K+ [extracellular space] => ADP [cytosol] + Phosphate [cytosol] + H+ [cytosol] + K+ [cytosol]
   Genes: bin17.fa_assembly.RAST.CDS.1673

5. cobalt (Co+2) transport via diffusion (extracellular to periplasm) (rxn08241_c0)
   Co2+ [cytosol] <=> Co2+ [extracellular space]
   Genes: bin17.fa_assembly.RAST.CDS.2005_mRNA and bin17.fa_assembly.RAST.CDS.2005

6. Mercury (Hg+2) ABC transporter (periplasm) (rxn08715_c0)
   H2O [cytosol] + ATP [cytosol] + Hg2+ [cytosol] => ADP [cytosol] + Phosphate [cytosol] + H+ [cytosol] + Hg2+ [extracellular space]
   Genes: bin17.fa_assembly.RAST.CDS.2074 and bin17.fa_assembly.RAST.CDS.533 and bin17.fa_assembly.RAST.CDS.48 and bin17.fa_assembly.RAST.CDS.1263

7. enterobactin Fe(III) binding (spontaneous) (rxn08502_e0)
   Enterobactin + fe3 <=> Fe-enterochlin  (extracellular space)

8. calcium transport in/out via proton antiporter (rxn05514_c0), EC 2.A.19.-.-
   Ca2+ [extracellular space] + H+ [cytosol] => Ca2+ [cytosol] + H+ [extracellular space]

9. Chloride/proton antiport (rxn08233_c0)
   H+ [cytosol] + 2 Cl- [extracellular space] => H+ [extracellular space] + 2 Cl- [cytosol]

Genes: bin17.fa_assembly.RAST.CDS.1863, bin17.fa_assembly.RAST.CDS.1863_mRNA, bin17.fa_assembly.RAST.CDS.1765, bin17.fa_assembly.RAST.CDS.926_mRNA, bin17.fa_assembly.RAST.CDS.1765_mRNA, bin17.fa_assembly.RAST.CDS.926, bin17.fa_assembly.RAST.CDS.486_mRNA, bin17.fa_assembly.RAST.CDS.1683_mRNA, bin17.fa_assembly.RAST.CDS.486, bin17.fa_assembly.RAST.CDS.1683, bin17.fa_assembly.RAST.CDS.2074, bin17.fa_assembly.RAST.CDS.533, bin17.fa_assembly.RAST.CDS.48, bin17.fa_assembly.RAST.CDS.1263, bin17.fa_assembly.RAST.CDS.2005_mRNA, bin17.fa_assembly.RAST.CDS.2005, bin17.fa_assembly.RAST.CDS.1673